# Nucleotide metabolism - Pseudomonas kermanshahensis
KEGG pathway pkm01232
Organism: Pseudomonas kermanshahensis (Prokaryotes > Bacteria > other Gammaproteobacteria > Pseudomonas)
Genes are placed on KEGG's reference pathway by orthology. The organism may not use every step.
Only part of this genome's gene assignments is listed here.
Class: Pathway map

Deoxyribonucleotide biosynthesis, ADP/GDP/CDP/UDP => dATP/dGTP/dCTP/dUTP (module M00053, complete in this genome):
(1) ADP => dADP. dADP + Thioredoxin disulfide + H2O <=> Thioredoxin + ADP (R02017, EC 1.17.4.1). Catalysed by ribonucleoside-diphosphate reductase alpha chain: PZ739_21785; ribonucleoside-diphosphate reductase beta chain: PZ739_21795.
(2) dADP <=> dATP. ATP + dADP <=> ADP + dATP (R01137, EC 2.7.4.6). Catalysed by nucleoside-diphosphate kinase: ndk (PZ739_04370).
(3) New starting compound: GDP => dGDP. dGDP + Thioredoxin disulfide + H2O <=> GDP + Thioredoxin (R02019, EC 1.17.4.1). Catalysed by ribonucleoside-diphosphate reductase alpha chain: PZ739_21785; ribonucleoside-diphosphate reductase beta chain: PZ739_21795.
(4) dGDP <=> dGTP. ATP + dGDP <=> ADP + dGTP (R01857, EC 2.7.4.6). Catalysed by nucleoside-diphosphate kinase: ndk.
(5) New starting compound: CDP => dCDP. dCDP + Thioredoxin disulfide + H2O <=> Thioredoxin + CDP (R02024, EC 1.17.4.1). Catalysed by ribonucleoside-diphosphate reductase alpha chain: PZ739_21785; ribonucleoside-diphosphate reductase beta chain: PZ739_21795.
(6) dCDP <=> dCTP. ATP + dCDP <=> ADP + dCTP (R02326, EC 2.7.4.6). Catalysed by nucleoside-diphosphate kinase: ndk.
(7) New starting compound: UDP <=> dUDP. dUDP + Thioredoxin disulfide + H2O <=> Thioredoxin + UDP (R02018, EC 1.17.4.1). Catalysed by ribonucleoside-diphosphate reductase alpha chain: PZ739_21785; ribonucleoside-diphosphate reductase beta chain: PZ739_21795.
(8) dUDP <=> dUTP. ATP + dUDP <=> ADP + dUTP (R02331, EC 2.7.4.6). Catalysed by nucleoside-diphosphate kinase: ndk.

Pyrimidine deoxyribonucleotide biosynthesis, UDP => dTTP (module M00938, complete in this genome):
(1) UDP <=> dUDP. Reaction R02018 (PZ739_21785, PZ739_21795), as in step 7 of module M00053.
(2) dUDP <=> dUTP. Reaction R02331 (ndk), as in step 8 of module M00053.
(3) dUTP => dUMP. dUTP + H2O <=> dUMP + Diphosphate (R02100, EC 3.6.1.23). Catalysed by dUTP diphosphatase: dut (PZ739_27205).
(4) dUMP => dTMP. dUMP + 5,10-Methylenetetrahydrofolate <=> Dihydrofolate + dTMP (R02101, EC 2.1.1.45). Catalysed by thymidylate synthase: PZ739_26465. Alternatively: 5,10-Methylenetetrahydrofolate + dUMP + NADPH + H+ <=> Tetrahydrofolate + dTMP + NADP+ (R06613, EC 2.1.1.148). Catalysed by thymidylate synthase (FAD): thyX (PZ739_01380).
(5) dTMP => dTDP. ATP + dTMP <=> ADP + dTDP (R02094, EC 2.7.4.9). Catalysed by dTMP kinase: tmk (PZ739_07500).
(6) dTDP <=> dTTP. ATP + dTDP <=> ADP + dTTP (R02093, EC 2.7.4.6). Catalysed by nucleoside-diphosphate kinase: ndk.

Guanine ribonucleotide biosynthesis, IMP => GDP,GTP (module M00050, complete in this genome):
(1) IMP => Xanthosine 5'-phosphate. IMP + NAD+ + H2O <=> Xanthosine 5'-phosphate + NADH + H+ (R01130, EC 1.1.1.205). Catalysed by IMP dehydrogenase: guaB (PZ739_05095).
(2) Xanthosine 5'-phosphate => GMP. ATP + Xanthosine 5'-phosphate + Ammonia <=> AMP + Diphosphate + GMP (R01230, EC 6.3.5.2). Catalysed by GMP synthase (glutamine-hydrolysing): guaA (PZ739_05100). Alternatively: ATP + Xanthosine 5'-phosphate + L-Glutamine + H2O <=> AMP + Diphosphate + GMP + L-Glutamate (R01231, EC 6.3.5.2). Catalysed by GMP synthase (glutamine-hydrolysing): guaA.
(3) GMP <=> GDP. ATP + GMP <=> ADP + GDP (R00332, EC 2.7.4.8). Catalysed by guanylate kinase: gmk (PZ739_27240).
(4) GDP <=> GTP. ATP + GDP <=> ADP + GTP (R00330, EC 2.7.4.6). Catalysed by nucleoside-diphosphate kinase: ndk.

Pyrimidine ribonucleotide biosynthesis, UMP => UDP/UTP,CDP/CTP (module M00052, complete in this genome):
(1) UMP <=> UDP. ATP + UMP <=> ADP + UDP (R00158, EC 2.7.4.22). Catalysed by uridylate kinase: pyrH (PZ739_05670).
(2) UDP <=> UTP. ATP + UDP <=> ADP + UTP (R00156, EC 2.7.4.6). Catalysed by nucleoside-diphosphate kinase: ndk.
(3) UTP => CTP. ATP + UTP + Ammonia <=> ADP + Orthophosphate + CTP (R00571, EC 6.3.4.2). Catalysed by CTP synthase: PZ739_05750. Alternatively: ATP + UTP + L-Glutamine + H2O <=> ADP + Orthophosphate + CTP + L-Glutamate (R00573, EC 6.3.4.2). Catalysed by CTP synthase: PZ739_05750.
(4) CTP <=> CDP. ATP + CDP <=> ADP + CTP (R00570, EC 2.7.4.6). Catalysed by nucleoside-diphosphate kinase: ndk.

Adenine ribonucleotide degradation, AMP => Urate (module M00958, complete in this genome):
(1) AMP => IMP. Reaction R00181.
(2) IMP => Inosine. IMP + H2O <=> Inosine + Orthophosphate (R01126, EC 3.1.3.5, 3.1.3.-). Catalysed by 5'-nucleotidase: PZ739_17500, PZ739_22565; 5'/3'-nucleotidase: surE (PZ739_05800), surE (PZ739_10380); GMP/IMP 5'-nucleotidase: yrfG (PZ739_01270).
(3) From the substrate of step 1: AMP => Adenosine. AMP + H2O <=> Adenosine + Orthophosphate (R00183, EC 3.1.3.5). Catalysed by 5'-nucleotidase: PZ739_17500, PZ739_22565; 5'/3'-nucleotidase: surE.
(4) Adenosine => Inosine. Adenosine + H2O <=> Inosine + Ammonia (R01560, EC 3.5.4.4). Catalysed by purine-nucleoside/S-methyl-5'-thioadenosine phosphorylase / adenosine deaminase: pgeF (PZ739_03230).
(5) Inosine <=> Hypoxanthine. Inosine + Orthophosphate <=> Hypoxanthine + alpha-D-Ribose 1-phosphate (R01863, EC 2.4.2.1). Catalysed by purine-nucleoside/S-methyl-5'-thioadenosine phosphorylase / adenosine deaminase: pgeF; purine/pyrimidine-nucleoside phosphorylase: PZ739_19760.
(6) Hypoxanthine => Xanthine. Hypoxanthine + NAD+ + H2O <=> Xanthine + NADH + H+ (R01768, EC 1.17.1.4). Catalysed by xanthine dehydrogenase YagR molybdenum-binding subunit: PZ739_12245; xanthine dehydrogenase YagS FAD-binding subunit: PZ739_12250; xanthine dehydrogenase small subunit: xdhA (PZ739_19940); xanthine dehydrogenase large subunit: xdhB (PZ739_19945); xanthine dehydrogenase YagT iron-sulfur-binding subunit: PZ739_12255.
(7) Xanthine => Urate. Xanthine + NAD+ + H2O <=> Urate + NADH + H+ (R02103, EC 1.17.1.4). Catalysed by xanthine dehydrogenase YagR molybdenum-binding subunit: PZ739_12245; xanthine dehydrogenase YagS FAD-binding subunit: PZ739_12250; xanthine dehydrogenase small subunit: xdhA; xanthine dehydrogenase large subunit: xdhB; xanthine dehydrogenase YagT iron-sulfur-binding subunit: PZ739_12255.

Adenine ribonucleotide biosynthesis, IMP => ADP,ATP (module M00049, complete in this genome):
(1) IMP => N6-(1,2-Dicarboxyethyl)-AMP. GTP + IMP + L-Aspartate <=> GDP + Orthophosphate + N6-(1,2-Dicarboxyethyl)-AMP (R01135, EC 6.3.4.4). Catalysed by adenylosuccinate synthase: PZ739_25140.
(2) N6-(1,2-Dicarboxyethyl)-AMP => AMP. N6-(1,2-Dicarboxyethyl)-AMP <=> Fumarate + AMP (R01083, EC 4.3.2.2). Catalysed by adenylosuccinate lyase: purB (PZ739_18775).
(3) AMP <=> ADP. ATP + AMP <=> 2 ADP (R00127, EC 2.7.4.3). Catalysed by adenylate kinase: adk (PZ739_05520).
(4) ADP <=> ATP. ATP + NDP <=> ADP + Nucleoside triphosphate (R00331, EC 2.7.4.6). Catalysed by nucleoside-diphosphate kinase: ndk.

Guanine ribonucleotide degradation, GMP => Urate (module M00959, complete in this genome):
(1) GMP => Guanosine. GMP + H2O <=> Guanosine + Orthophosphate (R01227, EC 3.1.3.5, 3.1.3.-). Catalysed by 5'-nucleotidase: PZ739_17500, PZ739_22565; 5'/3'-nucleotidase: surE; GMP/IMP 5'-nucleotidase: yrfG.
(2) Guanosine <=> Guanine. Guanosine + Orthophosphate <=> Guanine + alpha-D-Ribose 1-phosphate (R02147, EC 2.4.2.1). Catalysed by purine-nucleoside/S-methyl-5'-thioadenosine phosphorylase / adenosine deaminase: pgeF; purine/pyrimidine-nucleoside phosphorylase: PZ739_19760.
(3) Guanine => Xanthine. Guanine + H2O <=> Xanthine + Ammonia (R01676, EC 3.5.4.3). Catalysed by guanine deaminase: PZ739_10215, guaD (PZ739_19955).
(4) Xanthine => Urate. Reaction R02103 (PZ739_12245, PZ739_12250, xdhA, xdhB, PZ739_12255), as in step 7 of module M00958.

Further reactions:
* AMP => Adenine. AMP + H2O <=> Adenine + D-Ribose 5-phosphate (R00182, EC 3.2.2.4). Catalysed by AMP nucleosidase: amn (PZ739_24590); pyrimidine/purine-5'-nucleotide nucleosidase: ppnN (PZ739_16340).
* Adenine <=> AMP. AMP + Diphosphate <=> Adenine + 5-Phospho-alpha-D-ribose 1-diphosphate (R00190, EC 2.4.2.7). Catalysed by adenine phosphoribosyltransferase: PZ739_19845.
* Adenine => Hypoxanthine. Adenine + H2O <=> Hypoxanthine + Ammonia (R01244, EC 3.5.4.2). Catalysed by adenine deaminase: PZ739_03070.
* Hypoxanthine => IMP. IMP + Diphosphate <=> Hypoxanthine + 5-Phospho-alpha-D-ribose 1-diphosphate (R01132, EC 2.4.2.8). Catalysed by hypoxanthine phosphoribosyltransferase: PZ739_03805.
* dGTP => Deoxyguanosine. dGTP + H2O <=> Deoxyguanosine + Triphosphate (R01856, EC 3.1.5.1). Catalysed by dGTPase: PZ739_08060.
* dGMP => Deoxyguanosine. dGMP + H2O <=> Deoxyguanosine + Orthophosphate (R01968, EC 3.1.3.5). Catalysed by 5'-nucleotidase: PZ739_17500, PZ739_22565; 5'/3'-nucleotidase: surE.
* Guanine => GMP. GMP + Diphosphate <=> Guanine + 5-Phospho-alpha-D-ribose 1-diphosphate (R01229, EC 2.4.2.22, 2.4.2.8). Catalysed by hypoxanthine phosphoribosyltransferase: PZ739_03805; xanthine phosphoribosyltransferase: PZ739_27105.
* dGMP <=> dGDP. ATP + dGMP <=> ADP + dGDP (R02090, EC 2.7.4.8). Catalysed by guanylate kinase: gmk.
* CMP => Cytosine. CMP + H2O <=> Cytosine + D-Ribose 5-phosphate (R00510, EC 3.2.2.10). Catalysed by pyrimidine/purine-5'-nucleotide nucleosidase: ppnN.
* Cytosine => Uracil. Cytosine + H2O <=> Uracil + Ammonia (R00974, EC 3.5.4.1). Catalysed by cytosine/creatinine deaminase: codA (PZ739_13985).
* Uracil => UMP. UMP + Diphosphate <=> Uracil + 5-Phospho-alpha-D-ribose 1-diphosphate (R00966, EC 2.4.2.9). Catalysed by uracil phosphoribosyltransferase: upp (PZ739_03800); pyrimidine operon attenuation protein / uracil phosphoribosyltransferase: pyrR (PZ739_25680).
* UMP => Uridine. UMP + H2O <=> Uridine + Orthophosphate (R00963, EC 3.1.3.5). Catalysed by 5'-nucleotidase: PZ739_17500, PZ739_22565; 5'/3'-nucleotidase: surE.
* UMP => Uracil. UMP + H2O <=> Uracil + D-Ribose 5-phosphate (R12955, EC 3.2.2.10). Catalysed by pyrimidine/purine-5'-nucleotide nucleosidase: ppnN.
* Uridine <=> Uracil. Uridine + Orthophosphate <=> Uracil + alpha-D-Ribose 1-phosphate (R01876, EC 2.4.2.2). Catalysed by purine/pyrimidine-nucleoside phosphorylase: PZ739_19760.
* CMP => Cytidine. CMP + H2O <=> Cytidine + Orthophosphate (R00511, EC 3.1.3.5). Catalysed by 5'-nucleotidase: PZ739_17500, PZ739_22565; 5'/3'-nucleotidase: surE.
* CMP <=> CDP. ATP + CMP <=> ADP + CDP (R00512, EC 2.7.4.25). Catalysed by CMP/dCMP kinase: cmk (PZ739_06755).
* Cytidine <=> Cytosine. Cytidine + Orthophosphate <=> Cytosine + alpha-D-Ribose 1-phosphate (R02296, EC 2.4.2.2). Catalysed by purine/pyrimidine-nucleoside phosphorylase: PZ739_19760.
* dUMP => dUDP. ATP + dUMP <=> ADP + dUDP (R02098, EC 2.7.4.9). Catalysed by dTMP kinase: tmk.
* dUMP => Deoxyuridine. dUMP + H2O <=> Deoxyuridine + Orthophosphate (R02102, EC 3.1.3.5). Catalysed by 5'-nucleotidase: PZ739_17500, PZ739_22565; 5'/3'-nucleotidase: surE.
* dCMP => Deoxycytidine. dCMP + H2O <=> Deoxycytidine + Orthophosphate (R01664, EC 3.1.3.5). Catalysed by 5'-nucleotidase: PZ739_17500, PZ739_22565; 5'/3'-nucleotidase: surE.
* dCMP <=> dCDP. ATP + dCMP <=> ADP + dCDP (R01665, EC 2.7.4.25). Catalysed by CMP/dCMP kinase: cmk.
* dCTP => dUTP. dCTP + H2O <=> dUTP + Ammonia (R02325, EC 3.5.4.13). Catalysed by dCTP deaminase: dcd (PZ739_22160).
* dTMP => Thymidine. dTMP + H2O <=> Thymidine + Orthophosphate (R01569, EC 3.1.3.5). Catalysed by 5'-nucleotidase: PZ739_17500, PZ739_22565; 5'/3'-nucleotidase: surE.
* dTMP => Thymine. dTMP + H2O <=> Thymine + 2-Deoxy-D-ribose 1-phosphate (R12956, EC 3.2.2.10). Catalysed by pyrimidine/purine-5'-nucleotide nucleosidase: ppnN.
* Thymidine <=> Thymine. Thymidine + Orthophosphate <=> Thymine + 2-Deoxy-D-ribose 1-phosphate (R01570, EC 2.4.2.2). Catalysed by purine/pyrimidine-nucleoside phosphorylase: PZ739_19760.
* dTTP => dTMP. dTTP + H2O <=> dTMP + Diphosphate (R11323, EC 3.6.1.9). Catalysed by nucleoside triphosphate diphosphatase: mazG (PZ739_06215).
* Adenosine <=> Adenine. Adenosine + Orthophosphate <=> Adenine + alpha-D-Ribose 1-phosphate (R01561, EC 2.4.2.1). Catalysed by purine-nucleoside/S-methyl-5'-thioadenosine phosphorylase / adenosine deaminase: pgeF; purine/pyrimidine-nucleoside phosphorylase: PZ739_19760.
* Xanthine => Xanthosine 5'-phosphate. Xanthosine 5'-phosphate + Diphosphate <=> Xanthine + 5-Phospho-alpha-D-ribose 1-diphosphate (R02142, EC 2.4.2.22, 2.4.2.8). Catalysed by hypoxanthine phosphoribosyltransferase: PZ739_03805; xanthine phosphoribosyltransferase: PZ739_27105.
* Xanthosine 5'-phosphate => Xanthosine. Xanthosine 5'-phosphate + H2O <=> Xanthosine + Orthophosphate (R02719, EC 3.1.3.5). Catalysed by 5'-nucleotidase: PZ739_17500, PZ739_22565; 5'/3'-nucleotidase: surE.
* Xanthosine <=> Xanthine. Xanthosine + Orthophosphate <=> Xanthine + alpha-D-Ribose 1-phosphate (R02297, EC 2.4.2.1). Catalysed by purine/pyrimidine-nucleoside phosphorylase: PZ739_19760.
* ATP => AMP. ATP + H2O <=> AMP + Diphosphate (R00087, EC 3.6.1.9). Catalysed by nucleoside triphosphate diphosphatase: mazG.
* GTP => GMP. GTP + H2O <=> GMP + Diphosphate (R00426, EC 3.6.1.9). Catalysed by nucleoside triphosphate diphosphatase: mazG.
* UTP => UMP. UTP + H2O <=> UMP + Diphosphate (R00662, EC 3.6.1.9). Catalysed by nucleoside triphosphate diphosphatase: mazG.
* CTP => CMP. CTP + H2O <=> CMP + Diphosphate (R00515, EC 3.6.1.9). Catalysed by nucleoside triphosphate diphosphatase: mazG.
* XTP => Xanthosine 5'-phosphate. XTP + H2O <=> Xanthosine 5'-phosphate + Diphosphate (R02720, EC 3.6.1.66). Catalysed by XTP/dITP diphosphohydrolase: rdgB (PZ739_26250).
* dIDP <=> dITP. ATP + dIDP <=> ADP + dITP (R03530, EC 2.7.4.6). Catalysed by nucleoside-diphosphate kinase: ndk.
* dITP => 2'-Deoxyinosine 5'-phosphate. dITP + H2O <=> 2'-Deoxyinosine 5'-phosphate + Diphosphate (R03531, EC 3.6.1.66). Catalysed by XTP/dITP diphosphohydrolase: rdgB.
* 2'-Deoxyinosine 5'-phosphate => Deoxyinosine. 2'-Deoxyinosine 5'-phosphate + H2O <=> Deoxyinosine + Orthophosphate (R12958, EC 3.1.3.5). Catalysed by 5'-nucleotidase: PZ739_17500, PZ739_22565; 5'/3'-nucleotidase: surE.
* IDP <=> ITP. ATP + IDP <=> ADP + ITP (R00722, EC 2.7.4.6). Catalysed by nucleoside-diphosphate kinase: ndk.
* dAMP <=> dADP. ATP + dAMP <=> ADP + dADP (R01547, EC 2.7.4.3). Catalysed by adenylate kinase: adk.
* dAMP => Deoxyadenosine. dAMP + H2O <=> Deoxyadenosine + Orthophosphate (R02088, EC 3.1.3.5). Catalysed by 5'-nucleotidase: PZ739_17500, PZ739_22565; 5'/3'-nucleotidase: surE.

Modules complete in this genome:
* Adenine ribonucleotide biosynthesis, IMP => ADP,ATP (M00049)
* Guanine ribonucleotide biosynthesis, IMP => GDP,GTP (M00050)
* Pyrimidine ribonucleotide biosynthesis, UMP => UDP/UTP,CDP/CTP (M00052)
* Deoxyribonucleotide biosynthesis, ADP/GDP/CDP/UDP => dATP/dGTP/dCTP/dUTP (M00053)
* Pyrimidine deoxyribonucleotide biosynthesis, UDP => dTTP (M00938)
* Guanine ribonucleotide degradation, GMP => Urate (M00959)
* Adenine ribonucleotide degradation, AMP => Urate (M00958)
